# Two-component system - Haloquadratum walsbyi DSM 16790
KEGG pathway hwa02020
Organism: Haloquadratum walsbyi DSM 16790 (Prokaryotes > Archaea > Methanobacteriota > Haloquadratum)
The steps and any description are KEGG's general ones. This genome's genes are matched to them by orthology.
Class: Environmental Information Processing > Signal transduction

Genes
  pstS (HQ_1471A): ABC-type transport system periplasmic substrate-binding protein (probable substrate phosphate) [K02040]
  ctaA (HQ_2733A): heme [K02259; EC 1.17.99.9]
  HQ_2750A: receiver/bat box HTH-10 family transcription regulator [K29139]
  HQ_1190A: type IV pilus biogenesis complex ATPase subunit [K07332]
  HQ_1818A: uncharacterized protein [K29140]
  HQ_2447A: uncharacterized protein [K29140]
  HQ_3633A: uncharacterized protein [K29140]
  sph2 (HQ_1819A): Smc-like protein Sph2 [K29141]
  citG (HQ_3014A): triphosphoribosyl-dephospho-CoA synthase [K05966; EC 2.4.2.52]
  HQ_1127A: major facilitator superfamily transport protein [K08177]
  HQ_1487A: major facilitator superfamily transport protein [K08177]
  HQ_2291A: major facilitator superfamily transport protein [K08177]
  HQ_3445A: GlnK-type ammonia transport regulator [K04751]
  glnA (HQ_3643A): glutamine synthetase [K01915; EC 6.3.1.2]
  acaB1 (HQ_1590A): acetyl-CoA C-acetyltransferase catalytic subunit [K00626; EC 2.3.1.9]
  acaB3 (HQ_1985A): acetyl-CoA C-acyltransferase [K00626; EC 2.3.1.9]
  acaB2 (HQ_2307A): acetyl-CoA C-acetyltransferase [K00626; EC 2.3.1.9]
  dctP (HQ_2186A): TRAP-type transport system periplasmic substrate-binding protein [K11688]
  dctQ (HQ_2185A): TRAP-type transport system small permease protein [K11689]
  dctM (HQ_2184A): TRAP-type transport system large permease protein [K11690]
